AGORA2 Escherichia coli 95 0183, a genome-scale metabolic model of Escherichia coli 95 0183: subsystems with one or two reactions

1. Salicylate hydroxylase (EC 1.14.13.1)
   1-Hydroxy-2-naphthoate + 2 H+ + NADH + O2 -> 1,2-Naphthalenediol + CO2 + H2O + NAD+  (cytosol)
   Genes: WP_000170147.1
2. salicylate,NADH:oxygen oxidoreductase (1-hydroxylating, decarboxylating), EC 1.14.13.1
   H+ + NADH + O2 + Salicylic acid, o-Hydroxybenzoic acid -> Catechol + CO2 + H2O + NAD+  (cytosol)
   Genes: WP_000170147.1
Subsystem: Polycyclic aromatic hydrocarbon degradation

1. 2-Isopentenyl-diphosphate:ATP delta2-isopentenyltransferase
   ATP + Dimethylallyl diphosphate + H+ <-> Isopentenyladenosine-5-triphosphate + Diphosphate  (cytosol)
   Genes: EC950183_RS06530 or WP_000764731.1
2. 2-Isopentenyl-diphosphate:ADP delta2-isopentenyltransferase
   ADP + Dimethylallyl diphosphate + H+ <-> Isopnetenyladenosine-5-diphosphate + Diphosphate  (cytosol)
   Genes: EC950183_RS06530 or WP_000764731.1
Subsystem: Zeatin biosynthesis

1. (3S)-3-Hydroxyacyl-CoA:NAD+ oxidoreductase
   (Hydroxymethylphenyl)succinyl-CoA + NAD+ <-> Benzoylsuccinyl-CoA + H+ + NADH  (cytosol)
   Genes: EC950183_RS10640 or EC950183_RS02875
2. 4-Carboxymethyl-4-methylbut-2-en-1,4-olide methylmutase
   4-Methylmuconolactone <-> 3-Methylmuconolactone  (cytosol)
   Genes: WP_001295318.1
Subsystem: Toluene degradation

1. 3-Hydroxypropionyl-CoA hydro-lyase
   3-hydroxypropanoyl-CoA(4-) <-> H2O + acryloyl-CoA(4-)  (cytosol)
   Genes: (EC950183_RS02875 or EC950183_RS10640) or (EC950183_RS13720 or WP_001069467.1)
Subsystem: Carbon fixation pathways in prokaryotes

1. 2-Aminobut-2-enoate aminohydrolase (spontaneous)
   2-Aminobut-2-enoate + H2O <-> 2-Oxobutanoate + Ammonium  (cytosol)
   Genes: EC950183_RS13235
Subsystem: Glycine, serine and threonine metabolism

1. biuret amidohydrolase
   Biuret + H2O <-> Allophanate + Ammonium  (cytosol)
   Genes: EC950183_RS06070 or WP_000114984.1
2. Biuret amidohydrolase
   Biuret + H2O + H+ <-> CO2 + Ammonium + Urea  (cytosol)
   Genes: EC950183_RS06070 or WP_000114984.1
Subsystem: Atrazine degradation

1. Benzamide diffusion extracellular to periplasm
   Benzamide [extracellular space] <-> Benzamide [periplasm]
Subsystem: Transport, extracellular

1. (3S)-citryl-CoA oxaloacetate-lyase (acetyl-CoA-forming)
   (3S)-Citryl-CoA <-> Acetyl-CoA + H+ + Oxaloacetate  (cytosol)
   Genes: WP_000478717.1 or EC950183_RS17860
Subsystem: C5-branched dibasic acid metabolism

1. Cytochrome c peroxidase, EC 1.11.1.5
   2 Ferrocytochrome C + Hydrogen peroxide + 2 H+ -> 2 Ferricytochrome c + 2 H2O  (cytosol)
   Genes: WP_000784815.1
2. Inorganic Diphosphatase, EC 3.6.1.1
   H2O + Diphosphate -> H+ + 2 phosphate  (cytosol)
   Genes: WP_000055075.1 or EC950183_RS00620
Subsystem: Oxidative phosphorylation

1. 3alpha,7alpha,24-trihydroxy-5beta-cholestanoyl-CoA oxidoreductase (NAD)
   25(S)-trihydroxycoprostanoyl-CoA + NAD+ <-> 3a,7a-Dihydroxy-5b-24-oxocholestanoyl-CoA + H+ + NADH  (cytosol)
   Genes: EC950183_RS02875 or EC950183_RS10640
2. 11-Deoxycorticosterone ketol-isomerase
   11-deoxycorticosterone <-> 20-Hydroxy-3-oxopregn-4-en-21-al  (cytosol)
   Genes: WP_001033898.1 or EC950183_RS08390
Subsystem: Steroid metabolism

1. isochorismatase, EC 3.3.2.1
   H2O + Isochorismate -> 2,3-Dihydro-2,3-dihydroxybenzoate + Pyruvate  (cytosol)
   Genes: EC950183_RS21335 or WP_000891621.1
2. 2,3-dihydro-2,3-dihydroxybenzoate dehydrogenase, EC 1.3.1.28
   2,3-Dihydro-2,3-dihydroxybenzoate + NAD+ <-> 2,3-Dihydroxybenzoate + H+ + NADH  (cytosol)
   Genes: EC950183_RS21330
Subsystem: Biosynthesis of siderophore group nonribosomal peptides

1. CDP-4-dehydro-3,6-dideoxy-D-glucose:NAD+ 3-oxydoreductase
   CDP-4-dehydro-3-6-dideoxy-D-glucose + H2O + NAD+ <-> CDP-4-dehydro-6-deoxy-D-glucose + H+ + NADH  (cytosol)
   Genes: WP_000667043.1 or WP_000643340.1
2. CDP-4-dehydro-3,6-dideoxy-D-glucose:NADP+ 3-oxydoreductase
   CDP-4-dehydro-3-6-dideoxy-D-glucose + H2O + NADP+ <-> CDP-4-dehydro-6-deoxy-D-glucose + H+ + NADPH  (cytosol)
   Genes: WP_000667043.1 or WP_000643340.1
Subsystem: Polyketide sugar unit biosynthesis

1. 2,3-Dimethylmalate pyruvate-lyase
   2,3-Dimethylmalate <-> Propionate + Pyruvate  (cytosol)
   Genes: WP_000640002.1
Subsystem: Nicotine degradation

1. (Gibberellin-9),2-oxoglutarate:oxygen oxidoreductase (3beta-hydroxylating)
   2-Oxoglutarate + Gibberellin A9 + O2 <-> CO2 + Gibberellin A4 + Succinate  (cytosol)
   Genes: WP_000004024.1
2. (Gibberellin-20),2-oxoglutarate:oxygen oxidoreductase (3beta-hydroxylating)
   2-Oxoglutarate + Gibberellin 20 + O2 -> CO2 + Gibberellin 1 + Succinate  (cytosol)
   Genes: WP_000004024.1
Subsystem: Diterpenoid biosynthesis

1. B-galactosidase (Lactulose)
   H2O + Lactulose -> D-Fructose + D-Galactose  (cytosol)
   Genes: 1005406.3.3962_12.peg or 1005406.3.636_12.peg
Subsystem: Heparan sulfate degradation

1. glutamyl-tRNA reductase, EC 1.2.1.70
   L-Glutamyl-tRNA(Glu) + H+ + NADPH -> L-Glutamate 1-semialdehyde + NADP+ + tRNA (Glu)  (cytosol)
   Genes: WP_001299679.1 or EC950183_RS16685
2. Glutamyl-tRNA synthetase, EC 6.1.1.17
   ATP + L-glutamate + tRNA (Glu) -> AMP + L-Glutamyl-tRNA(Glu) + Diphosphate  (cytosol)
   Genes: EC950183_RS10200
Subsystem: tRNA Charging

1. Beta-Galactosidase, EC 3.2.1.23
   gibberellin A1(1-) + H2O -> GA2 + D-Galactose  (cytosol)
   Genes: EC950183_RS22530 or WP_000177948.1
Subsystem: Glycosphingolipid metabolism

1. Glutathione Peroxidase, EC 1.11.1.9
   5(S)-HPETE(1-) + 2 Reduced glutathione -> 5(S)-HETE + Oxidized glutathione + H2O  (cytosol)
   Genes: WP_001154193.1 or EC950183_RS14470
Subsystem: Arachidonic acid metabolism

1. Propanoyl Coenzyme A C-Acyltransferase cytosolic
   3a,7a-Dihydroxy-5b-24-oxocholestanoyl-CoA + CoA -> chenodeoxycholoyl coenzyme a + Propanoyl-CoA  (cytosol)
   Genes: WP_001301800.1 or EC950183_RS22540
2. Alcohol Dehydrogenase Bile Acid Biosynthesis
   NAD+ + 5beta-cholestane-3alpha,7alpha,26-triol <-> H+ + NADH + 3alpha,7alpha-dihydroxy-5beta-cholestan-26-al  (cytosol)
   Genes: EC950183_RS16550 or EC950183_RS04270 or EC950183_RS22615 or EC950183_RS00460 or EC950183_RS04770
Subsystem: Bile acid synthesis

1. [Protein]-L-serine epimerase
   Protein serine <-> [Protein]-D-serine  (cytosol)
   Genes: WP_000201819.1 or EC950183_RS02250
2. ATP:protein-L-histidine N(pi)-phosphotransferase
   ATP + Protein histidine -> ADP + H+ + Protein N-pros-phosphohistidine  (cytosol)
   Genes: WP_000095707.1 or EC950183_RS06830 or EC950183_RS10855
Subsystem: Histone phosphorylation

1. cis-2-Methyl-5-isopropylhexa-2,5-dienal dehydrogenase
   cis-2-Methyl-5-isopropylhexa-2,5-dienal + H2O + NAD+ <-> cis-2-Methyl-5-isopropylhexa-2,5-dienoic acid + 2 H+ + NADH  (cytosol)
   Genes: EC950183_RS05450 or WP_000799956.1
2. trans-2-Methyl-5-isopropylhexa-2,5-dienal dehydrogenase
   H2O + NAD+ + trans-2-Methyl-5-isopropylhexa-2,5-dienal <-> 2 H+ + NADH + trans-2-Methyl-5-isopropylhexa-2,5-dienoic acid  (cytosol)
   Genes: EC950183_RS05450 or WP_000799956.1
Subsystem: Limonene and pinene degradation

1. Ornithine racemase
   Ornithine <-> D-ornithinium(1+)  (cytosol)
   Genes: EC950183_RS10640 or EC950183_RS02875
Subsystem: D-Arginine and D-ornithine metabolism

1. (Z)-phenylacetaldehyde-oxime hydro-lyase
   (Z)-Phenylacetaldehyde oxime <-> Benzyl cyanide + H2O  (cytosol)
   Genes: EC950183_RS01500 or WP_001505498.1 or EC950183_RS16755
Subsystem: Cyanoamino acid metabolism

1. (R)-Pantetheine Amidohydrolase, EC 3.5.1.92
   H2O + pantetheine -> cysteaminium + (R)-Pantothenate  (cytosol)
   Genes: WP_000368529.1 or EC950183_RS14255
2. ATP:Pantothenate 4-Phosphotransferase, EC 2.7.1.33
   N-[(R)-pantothenoyl]-L-cysteinate + ATP <-> N-((R)-4-Phosphopantothenoyl)-L-cysteine + ADP + H+  (cytosol)
   Genes: EC950183_RS02235
Subsystem: CoA catabolism

1. RE1944, EC 2.3.1.65
   ATP + Lipoate <-> lipoyl-AMP(1-) + Diphosphate  (cytosol)
   Genes: EC950183_RS32235
Subsystem: Lipoate metabolism

1. (R)-reticuline:NADP+ oxidoreductase
   1,2-Dehydroreticulinium + NADPH <-> NADP+ + (R)-Reticuline  (cytosol)
   Genes: EC950183_RS04930 or WP_001143832.1
2. S-Adenosyl-L-methionine:unsaturated-phospholipid methyltransferase
   S-Adenosyl-L-methionine + Phospholipid olefinic fatty acid <-> S-Adenosyl-L-homocysteine + H+ + Phospholipid methylene fatty acid  (cytosol)
   Genes: EC950183_RS02930
Subsystem: Isoquinoline alkaloid biosynthesis

1. Sedoheptulose 1,7-bisphosphate 1-phosphohydrolase
   H2O + Sedoheptulose 1,7-bisphosphate -> phosphate + Sedoheptulose 7-phosphate  (cytosol)
   Genes: EC950183_RS12450
Subsystem: Carbon fixation in photosynthetic organisms

1. Se-Adenosylselenohomocysteine Hydrolase, EC 3.3.1.1
   H2O + Se-Adenosylselenohomocysteine -> Adenosine + Selenohomocysteine  (cytosol)
   Genes: WP_000891621.1
2. Selenophosphate Synthase, EC 2.7.9.3
   ATP + H2O + Selenide -> AMP + phosphate + Selenophosphate  (cytosol)
   Genes: EC950183_RS14155 or (WP_000371930.1 or WP_001302096.1)
Subsystem: Selenoamino acid metabolism